# Cardiolipin Biosynthesis CL(i-13:0/i-13:0/i-22:0/a-13:0) (SMP0057495, PW058416)

Organism: Homo sapiens
Category: Disease

## Description
Cardiolipin (CL) is an important component of the inner mitochondrial membrane where it constitutes about 20% of the total lipid composition. It is essential for the optimal function of numerous enzymes that are involved in mitochondrial energy metabolism. (Wikipedia) Cardiolipin biosynthesis occurs mainly in the mitochondria, but there also exists an alternative synthesis route for CDP-diacylglycerol that takes place in the endoplasmic reticulum. This second route may supplement this pathway. All membrane-localized enzymes are coloured dark green in the image. First, dihydroxyacetone phosphate (or glycerone phosphate) from glycolysis is used by the cytosolic enzyme glycerol-3-phosphate dehydrogenase [NAD(+)] to synthesize sn-glycerol 3-phosphate. Second, the mitochondrial outer membrane enzyme glycerol-3-phosphate acyltransferase esterifies an acyl-group to the sn-1 position of sn-glycerol 3-phosphate to form 1-acyl-sn-glycerol 3-phosphate (lysophosphatidic acid or LPA). Third, the enzyme 1-acyl-sn-glycerol-3-phosphate acyltransferase converts LPA into phosphatidic acid (PA or 1,2-diacyl-sn-glycerol 3-phosphate) by esterifying an acyl-group to the sn-2 position of the glycerol backbone. PA is then transferred to the inner mitochondrial membrane to continue cardiolipin synthesis. Fourth, magnesium-dependent phosphatidate cytidylyltransferase catalyzes the conversion of PA into CDP-diacylglycerol. Fifth, CDP-diacylglycerol--glycerol-3-phosphate 3-phosphatidyltransferase synthesizes phosphatidylglycerophosphate (PGP). Sixth, phosphatidylglycerophosphatase and protein-tyrosine phosphatase dephosphorylates PGP to form phosphatidylglycerol (PG). Last, cardiolipin synthase catalyzes the synthesis of cardiolipin by transferring a phosphatidyl group from a second CDP-diacylglycerol to PG. It requires a divalent metal cation cofactor. Newly synthesized cardiolipins undergo remodeling, a process carried out by the enzyme tafazzin. A mutated tafazzin gene disrupts this post-synthetic remodeling and causes Barth syndrome (BTHS), an X-linked human disease (PMID: 16973164). BTHS patients seem to lack acyl specificity and consequently, many potential cardiolipin species can exist (PMID: 16226238).

## Reactions and transport
1. NADH + Dihydroxyacetone phosphate + Hydrogen Ion => NAD + Glycerol 3-phosphate; enzyme: Glycerol-3-phosphate dehydrogenase [NAD(+)], cytoplasmic (GPD1)
2. Isotridecanoyl-CoA + Glycerol 3-phosphate => Coenzyme A + LPA(i-13:0/0:0); enzyme: Glycerol-3-phosphate acyltransferase 1, mitochondrial (GPAM)
3. LPA(i-13:0/0:0) + Isotridecanoyl-CoA => Coenzyme A + PA(i-13:0/i-13:0); enzyme: 1-acyl-sn-glycerol-3-phosphate acyltransferase epsilon (AGPAT5)
4. Cytidine triphosphate + PA(i-13:0/i-13:0) => CDP-DG(i-13:0/i-13:0) + Pyrophosphate; enzyme: Phosphatidate cytidylyltransferase 2 (CDS2); EC 2.7.7.41
5. CDP-DG(i-13:0/i-13:0) + Glycerol 3-phosphate => Cytidine monophosphate + PGP(i-13:0/i-13:0); enzyme: CDP-diacylglycerol--glycerol-3-phosphate 3-phosphatidyltransferase, mitochondrial (PGS1); EC 2.7.8.5
6. Water + PGP(i-13:0/i-13:0) => Phosphate + PG(i-13:0/i-13:0); enzyme: Phosphatidylglycerophosphatase and protein-tyrosine phosphatase 1 (PTPMT1)
7. CDP-DG(i-22:0/a-13:0) + PG(i-13:0/i-13:0) => Cytidine monophosphate + CL(i-13:0/i-13:0/i-22:0/a-13:0); enzyme: Cardiolipin synthase (CRLS1)

## Linked pathways
Glycolysis via Dihydroxyacetone phosphate

## Proteins
Phosphatidate cytidylyltransferase 2 (CDS2, O95674); Cardiolipin synthase (CRLS1, Q9UJA2); CDP-diacylglycerol--glycerol-3-phosphate 3-phosphatidyltransferase, mitochondrial (PGS1, Q32NB8); Glycerol-3-phosphate acyltransferase 1, mitochondrial (GPAM, Q9HCL2); Glycerol-3-phosphate dehydrogenase [NAD(+)], cytoplasmic (GPD1, P21695); Phosphatidylglycerophosphatase and protein-tyrosine phosphatase 1 (PTPMT1, Q8WUK0); 1-acyl-sn-glycerol-3-phosphate acyltransferase epsilon (AGPAT5, Q9NUQ2)

## Metabolites
CDP-DG(i-13:0/i-13:0); CDP-DG(i-22:0/a-13:0); CL(i-13:0/i-13:0/i-22:0/a-13:0); Coenzyme A; Cytidine monophosphate; Cytidine triphosphate; Dihydroxyacetone phosphate; Glycerol 3-phosphate; Hydrogen Ion; Isotridecanoyl-CoA; LPA(i-13:0/0:0); NAD; NADH; PA(i-13:0/i-13:0); PG(i-13:0/i-13:0); PGP(i-13:0/i-13:0); Phosphate; Pyrophosphate; Water

## References
PMID 16678169, PMID 21173190, PMID 22409430, PMID 18238778, PMID 16460752, PMID 24549054, PMID 7772607, PMID 14702039, PMID 17974005